Metabolic pathways - Paraburkholderia phytofirmans PsJN (part 8 of 11)
KEGG pathway bpy01100
Organism: Paraburkholderia phytofirmans PsJN (Prokaryotes > Bacteria > Betaproteobacteria > Paraburkholderia)
Genes are placed on KEGG's reference pathway by orthology. The organism may not use every step.
Only part of this genome's gene assignments is listed here.

## Further reactions
  L-Threonine <=> L-2-Amino-3-oxobutanoic acid. L-Threonine + NAD+ <=> L-2-Amino-3-oxobutanoic acid + NADH + H+ (R01465, EC 1.1.1.103). Catalysed by threonine 3-dehydrogenase: Bphyt_7003.
  Ammonia <=> Carbamoyl phosphate. ATP + Ammonia + HCO3- <=> ADP + Carbamoyl phosphate + H2O (R00150, EC 2.7.2.2). Catalysed by carbamate kinase: Bphyt_5577.
  alpha-Aminopropiononitrile <=> Alanine. alpha-Aminopropiononitrile + 2 H2O <=> Alanine + Ammonia (R03542, EC 3.5.5.1). Catalysed by nitrilase: Bphyt_2715, Bphyt_4729.
  gamma-Amino-gamma-cyanobutanoate <=> Glutamate. gamma-Amino-gamma-cyanobutanoate + 2 H2O <=> Glutamate + Ammonia (R01887, EC 3.5.5.1). Catalysed by nitrilase: Bphyt_2715, Bphyt_4729.
  L-Aspartate <=> D-Aspartate (R00491, EC 5.1.1.13). Catalysed by aspartate racemase: Bphyt_4701, Bphyt_6736.
  Acetate <=> Acetyl-CoA. ATP + Acetate + CoA <=> ADP + Acetyl-CoA + Orthophosphate (R00229, EC 6.2.1.13). Catalysed by acetate---CoA ligase (ADP-forming): Bphyt_4084.
  Acetate <=> Acetyl adenylate. ATP + Acetate <=> Diphosphate + Acetyl adenylate (R00316, EC 6.2.1.1). Catalysed by acetyl-CoA synthetase: Bphyt_1416, Bphyt_2727, Bphyt_5594, Bphyt_5649, Bphyt_6450.
  Acetyl adenylate <=> Acetyl-CoA. Acetyl adenylate + CoA <=> AMP + Acetyl-CoA (R00236, EC 6.2.1.1). Catalysed by acetyl-CoA synthetase: Bphyt_1416, Bphyt_2727, Bphyt_5594, Bphyt_5649, Bphyt_6450.
  Acetaldehyde <=> Acetate. Acetaldehyde + NAD+ + H2O <=> Acetate + NADH + H+ (R00710, EC 1.2.1.3). Catalysed by aldehyde dehydrogenase (NAD+): Bphyt_1095, Bphyt_1517, Bphyt_5195, Bphyt_5518, Bphyt_6025, Bphyt_6154, Bphyt_7193.
  Acetaldehyde <=> Acetate. Acetaldehyde + NADP+ + H2O <=> Acetate + NADPH + H+ (R00711, EC 1.2.1.-). Catalysed by aldehyde dehydrogenase: Bphyt_0024.
  Acetaldehyde <=> Phosphonoacetaldehyde. Phosphonoacetaldehyde + H2O <=> Acetaldehyde + Orthophosphate (R00747, EC 3.11.1.1). Catalysed by phosphonoacetaldehyde hydrolase: Bphyt_2141.
  Phosphonoacetaldehyde <=> Phosphonoacetate. Phosphonoacetaldehyde + NAD+ + H2O <=> Phosphonoacetate + NADH + H+ (R04251, EC 1.2.1.-). Catalysed by phosphonoacetaldehyde dehydrogenase: Bphyt_4370, Bphyt_4795.
  Phosphonoacetate <=> Acetate. Phosphonoacetate + H2O <=> Acetate + Orthophosphate (R00318, EC 3.11.1.2). Catalysed by phosphonoacetate hydrolase: Bphyt_4794.
  Methylphosphonate <=> alpha-D-Ribose 1-methylphosphonate 5-triphosphate. ATP + Methylphosphonate <=> alpha-D-Ribose 1-methylphosphonate 5-triphosphate + Adenine (R10185, EC 2.7.8.37). Catalysed by alpha-D-ribose 1-methylphosphonate 5-triphosphate synthase subunit PhnL: Bphyt_5945; alpha-D-ribose 1-methylphosphonate 5-triphosphate synthase subunit PhnI: Bphyt_5942; alpha-D-ribose 1-methylphosphonate 5-triphosphate synthase subunit PhnH: Bphyt_5941; alpha-D-ribose 1-methylphosphonate 5-triphosphate synthase subunit PhnG: Bphyt_5940.
  alpha-D-Ribose 1-methylphosphonate 5-triphosphate <=> alpha-D-Ribose 1-methylphosphonate 5-phosphate. alpha-D-Ribose 1-methylphosphonate 5-triphosphate + H2O <=> alpha-D-Ribose 1-methylphosphonate 5-phosphate + Diphosphate (R10186, EC 3.6.1.63). Catalysed by alpha-D-ribose 1-methylphosphonate 5-triphosphate diphosphatase: Bphyt_5946.
  alpha-D-Ribose 1-methylphosphonate 5-phosphate <=> alpha-D-Ribose 1,2-cyclic phosphate 5-phosphate. alpha-D-Ribose 1-methylphosphonate 5-phosphate + S-Adenosyl-L-methionine + Reduced acceptor <=> alpha-D-Ribose 1,2-cyclic phosphate 5-phosphate + Methane + L-Methionine + 5'-Deoxyadenosine + Acceptor (R10204, EC 4.7.1.1). Catalysed by alpha-D-ribose 1-methylphosphonate 5-phosphate C-P lyase: Bphyt_5943.
  D-Ribose 1,5-bisphosphate <=> 5-Phospho-alpha-D-ribose 1-diphosphate. D-Ribose 1,5-bisphosphate + ATP <=> 5-Phospho-alpha-D-ribose 1-diphosphate + ADP (R06836, EC 2.7.4.23). Catalysed by ribose 1,5-bisphosphokinase: Bphyt_5937.
  (S)-Lactate <=> Lactoyl-CoA. Lactoyl-CoA + Propanoate <=> (S)-Lactate + Propanoyl-CoA (R01449, EC 2.8.3.1). Catalysed by propionate CoA-transferase: Bphyt_1595, Bphyt_4180.
  Methylglyoxal <=> Pyruvate. Methylglyoxal + NAD+ + H2O <=> Pyruvate + NADH + H+ (R00203, EC 1.2.1.22). Catalysed by lactaldehyde dehydrogenase / glycolaldehyde dehydrogenase: Bphyt_1990.
  Pyruvate <=> (R)-Lactate. (R)-Lactate + 2 Ferricytochrome c <=> Pyruvate + 2 Ferrocytochrome c + 2 H+ (R00197, EC 1.1.2.4). Catalysed by D-lactate dehydrogenase (cytochrome): Bphyt_0721.
  Acetyl phosphate <=> Acetate. Acetyl phosphate + H2O <=> Acetate + Orthophosphate (R00317, EC 3.6.1.7). Catalysed by acylphosphatase: Bphyt_7041.
  Pyruvate <=> Acetyl-CoA. Pyruvate + CoA + NAD+ <=> Acetyl-CoA + CO2 + NADH + H+ (R00209, EC 1.2.1.104). Catalysed by pyruvate dehydrogenase E1 component: Bphyt_2591, Bphyt_3972; dihydrolipoyl dehydrogenase: Bphyt_1642, Bphyt_2589; pyruvate dehydrogenase E2 component (dihydrolipoyllysine-residue acetyltransferase): Bphyt_2590, Bphyt_5918.
  Pyruvate <=> (R)-Lactate. (R)-Lactate + NAD+ <=> Pyruvate + NADH + H+ (R00704, EC 1.1.1.28). Catalysed by D-lactate dehydrogenase (quinone): Bphyt_2057; D-lactate dehydrogenase: Bphyt_0787.
  Pyruvate <=> L-Cysteine. L-Cysteine + H2O <=> Hydrogen sulfide + Pyruvate + Ammonia (R00782, EC 4.4.1.13). Catalysed by cysteine-S-conjugate beta-lyase: Bphyt_1852.
  L-Cystine <=> Thiocysteine. L-Cystine + H2O <=> Pyruvate + Ammonia + Thiocysteine (R02408, EC 4.4.1.13). Catalysed by cysteine-S-conjugate beta-lyase: Bphyt_1852.
  Pyruvate <=> D-Alanine. D-Alanine + 2-Oxoglutarate <=> Pyruvate + D-Glutamate (R01148, EC 2.6.1.21). Catalysed by D-alanine transaminase: Bphyt_0499.
  D-Alanine <=> D-Alanyl-D-alanine. ATP + 2 D-Alanine <=> ADP + Orthophosphate + D-Alanyl-D-alanine (R01150, EC 6.3.2.4). Catalysed by D-alanine-D-alanine ligase: Bphyt_3468.
  Pyruvate <=> D-Alanine. D-Amino acid + Pyruvate <=> 2-Oxo acid + D-Alanine (R01344, EC 2.6.1.21). Catalysed by D-alanine transaminase: Bphyt_0499.
  Pyruvate <=> Mercaptopyruvate. Mercaptopyruvate + Thioredoxin <=> Hydrogen sulfide + Pyruvate + Thioredoxin disulfide (R03105, EC 2.8.1.2). Catalysed by thiosulfate/3-mercaptopyruvate sulfurtransferase: Bphyt_6785.
  L-Cysteine <=> D-Cysteine (R00903, EC 5.1.1.10). Catalysed by amino-acid racemase: Bphyt_2599.
  Pyruvate <=> Acetate. Pyruvate + Ubiquinone + H2O <=> Acetate + Ubiquinol + CO2 (R03145, EC 1.2.5.1). Catalysed by pyruvate dehydrogenase (quinone): Bphyt_2032, Bphyt_3125, Bphyt_6385.
  3-Sulfino-L-alanine <=> Sulfur dioxide. 3-Sulfino-L-alanine <=> L-Alanine + Sulfur dioxide (R00863, EC 4.1.1.12). Catalysed by aspartate 4-decarboxylase: Bphyt_0790.
  L-Cysteine + [Enzyme]-cysteine <=> [Enzyme]-S-sulfanylcysteine. [Enzyme]-cysteine + L-Cysteine <=> [Enzyme]-S-sulfanylcysteine + L-Alanine (R07460, EC 2.8.1.7). Catalysed by cysteine desulfurase: Bphyt_2579.
  Sulfoacetaldehyde <=> Acetyl phosphate. Sulfoacetaldehyde + Orthophosphate <=> Acetyl phosphate + Sulfite (R05651, EC 2.3.3.15). Catalysed by sulfoacetaldehyde acetyltransferase: Bphyt_4369.
  Taurine <=> Sulfoacetaldehyde. Taurine + H2O + 2 Ferricytochrome c <=> Sulfoacetaldehyde + Ammonia + 2 Ferrocytochrome c + 2 H+ (R01685, EC 1.4.2.-). Catalysed by taurine dehydrogenase small subunit: Bphyt_4362; taurine dehydrogenase large subunit: Bphyt_4363.
  Pyruvate <=> (R)-Lactate. (R)-Lactate + Quinone <=> Pyruvate + Hydroquinone (R11591, EC 1.1.5.12). Catalysed by D-lactate dehydrogenase (quinone): Bphyt_2057.
  Phosphoenolpyruvate <=> Pyruvate. Nucleoside triphosphate + Pyruvate <=> NDP + Phosphoenolpyruvate (R02320, EC 2.7.1.40). Catalysed by pyruvate kinase: Bphyt_3276.
  Phosphoenolpyruvate <=> Enolpyruvoyl-2-diphospho-5'-guanosine. Phosphoenolpyruvate + GTP <=> Enolpyruvoyl-2-diphospho-5'-guanosine + Diphosphate (R12646, EC 2.7.7.105). Catalysed by 2-phospho-L-lactate/phosphoenolpyruvate guanylyltransferase: Bphyt_4254.
  Enolpyruvoyl-2-diphospho-5'-guanosine <=> Dehydro coenzyme F420-0. Enolpyruvoyl-2-diphospho-5'-guanosine + 7,8-Didemethyl-8-hydroxy-5-deazariboflavin <=> GMP + Dehydro coenzyme F420-0 (R12648, EC 2.7.8.28). Catalysed by LPPG:FO 2-phospho-L-lactate transferase: Bphyt_4253.
  Oxaloacetate <=> L-Aspartate. L-Aspartate + H2O + Oxygen <=> Oxaloacetate + Ammonia + Hydrogen peroxide (R00357, EC 1.4.3.16). Catalysed by L-aspartate oxidase: Bphyt_3151.
  Glyoxylate <=> Glycolate. Glycolate + NAD+ <=> Glyoxylate + NADH + H+ (R00717, EC 1.1.1.29). Catalysed by glycerate dehydrogenase: Bphyt_6144, Bphyt_6350.
  2-Oxoglutarate <=> Succinyl-CoA. 2-Oxoglutarate + CoA + NAD+ <=> Succinyl-CoA + CO2 + NADH + H+ (R08549, EC 1.2.1.105). Catalysed by 2-oxoglutarate dehydrogenase E1 component: Bphyt_1640, Bphyt_2120; dihydrolipoyl dehydrogenase: Bphyt_1642, Bphyt_2589; 2-oxoglutarate dehydrogenase E2 component (dihydrolipoamide succinyltransferase): Bphyt_1641.
  D-Glutamate <=> D-Glutamine. D-Glutamine + H2O <=> D-Glutamate + Ammonia (R01579, EC 3.5.1.2, 3.5.1.38). Catalysed by glutaminase: Bphyt_5532; glutamin-(asparagin-)ase: Bphyt_4228.
  L-Glutamine <=> D-Glutamine (R00579, EC 5.1.1.10). Catalysed by amino-acid racemase: Bphyt_2599.
  (3S)-Citramalyl-CoA <=> Itaconyl-CoA. (3S)-Citramalyl-CoA <=> Itaconyl-CoA + H2O (R02491, EC 4.2.1.56). Catalysed by itaconyl-CoA hydratase: Bphyt_0612.
  (3S)-Citramalyl-CoA <=> (S)-2-Methylmalate. Succinyl-CoA + (S)-2-Methylmalate <=> Succinate + (3S)-Citramalyl-CoA (R03154, EC 2.8.3.22). Catalysed by itaconate CoA-transferase: Bphyt_6602.
  trans,trans-Farnesyl diphosphate <=> Squalene. 2 trans,trans-Farnesyl diphosphate + NADPH + H+ <=> Squalene + 2 Diphosphate + NADP+ (R06223, EC 2.5.1.21). Catalysed by farnesyl-diphosphate farnesyltransferase: Bphyt_4026.
  Long-chain acyl-[acyl-carrier protein] <=> 5'-Methylthioadenosine. Acyl-[acyl-carrier protein] + S-Adenosyl-L-methionine <=> Acyl-carrier protein + 5'-Methylthioadenosine + N-Acyl-L-homoserine lactone (R08940, EC 2.3.1.184). Catalysed by acyl homoserine lactone synthase: Bphyt_4275; acyl homoserine lactone synthase: Bphyt_0126.
  Succinate semialdehyde <=> 2,4-Dihydroxyhept-2-enedioate. Succinate semialdehyde + Pyruvate <=> 2,4-Dihydroxyhept-2-enedioate (R01647, EC 4.1.2.52). Catalysed by 4-hydroxy-2-oxoheptanedioate aldolase: Bphyt_5830.
  2-Methylpropanoyl-CoA <=> 2-Methylprop-2-enoyl-CoA. 2-Methylpropanoyl-CoA + Acceptor <=> 2-Methylprop-2-enoyl-CoA + Reduced acceptor (R02661, EC 1.3.8.1, 1.3.8.7). Catalysed by butyryl-CoA dehydrogenase: Bphyt_0459; acyl-CoA dehydrogenase: Bphyt_0141, Bphyt_1367, Bphyt_1718, Bphyt_6603, Bphyt_7164.
  2-Methylprop-2-enoyl-CoA <=> (S)-3-Hydroxyisobutyryl-CoA. 2-Methylprop-2-enoyl-CoA + H2O <=> (S)-3-Hydroxyisobutyryl-CoA (R04224, EC 4.2.1.17). Catalysed by enoyl-CoA hydratase: Bphyt_3485.
  (S)-3-Hydroxyisobutyrate <=> (S)-Methylmalonate semialdehyde. (S)-3-Hydroxyisobutyrate + NAD+ <=> (S)-Methylmalonate semialdehyde + NADH + H+ (R05066, EC 1.1.1.31). Catalysed by 3-hydroxyisobutyrate dehydrogenase: Bphyt_5647, Bphyt_6449.
  (S)-Methylmalonate semialdehyde <=> Propanoyl-CoA. (S)-Methylmalonate semialdehyde + CoA + NAD+ <=> Propanoyl-CoA + CO2 + NADH + H+ (R00935, EC 1.2.1.27). Catalysed by malonate-semialdehyde dehydrogenase (acetylating) / methylmalonate-semialdehyde dehydrogenase: Bphyt_3917, Bphyt_4249, Bphyt_5648, Bphyt_5671, Bphyt_5814.
  (S)-Methylmalonate semialdehyde <=> Methylmalonate. (S)-Methylmalonate semialdehyde + NAD+ + H2O <=> Methylmalonate + NADH + H+ (R03869, EC 1.2.1.3). Catalysed by aldehyde dehydrogenase (NAD+): Bphyt_1095, Bphyt_1517, Bphyt_5195, Bphyt_5518, Bphyt_6025, Bphyt_6154, Bphyt_7193.
  (S)-Methylmalonate semialdehyde <=> L-3-Aminoisobutanoate. L-Alanine + (S)-Methylmalonate semialdehyde <=> Pyruvate + L-3-Aminoisobutanoate (R04187, EC 2.6.1.18). Catalysed by beta-alanine--pyruvate transaminase: Bphyt_4248, Bphyt_4340.
  D-Phenylalanine <=> Phenylpyruvate. D-Phenylalanine + H2O + Quinone <=> Phenylpyruvate + Ammonia + Hydroquinone (R01374, EC 1.4.5.1). Catalysed by D-amino-acid dehydrogenase: Bphyt_2982, Bphyt_3589, Bphyt_3716, Bphyt_4229.
  Phenylpyruvate <=> 2-Hydroxyphenylacetate. Phenylpyruvate + Oxygen <=> 2-Hydroxyphenylacetate + CO2 (R01372, EC 1.13.11.27). Catalysed by 4-hydroxyphenylpyruvate dioxygenase: Bphyt_3671, Bphyt_6758.
  D-Phenylalanine <=> Phenylpyruvate. D-Phenylalanine + 2-Oxoglutarate <=> Phenylpyruvate + D-Glutamate (R01582, EC 2.6.1.21). Catalysed by D-alanine transaminase: Bphyt_0499.
  2-Phenylacetamide <=> Phenylacetic acid. 2-Phenylacetamide + H2O <=> Phenylacetic acid + Ammonia (R02540, EC 3.5.1.4). Catalysed by amidase: Bphyt_0390, Bphyt_2164, Bphyt_2170, Bphyt_5251, Bphyt_5750, Bphyt_5754, Bphyt_6043.
  Phenylacetic acid <=> Phenylacetaldehyde. Phenylacetaldehyde + NAD+ + H2O <=> Phenylacetic acid + NADH + H+ (R02536, EC 1.2.1.39). Catalysed by phenylacetaldehyde dehydrogenase: Bphyt_1995, Bphyt_5173.
  Benzene-1,2,4-triol <=> 2-Maleylacetate. Benzene-1,2,4-triol + Oxygen <=> 2-Maleylacetate (R03891, EC 1.13.11.37). Catalysed by hydroxyquinol 1,2-dioxygenase: Bphyt_4110.
  Benzene-1,2,4-triol <=> 3-Hydroxy-cis,cis-muconate. Benzene-1,2,4-triol + Oxygen <=> 3-Hydroxy-cis,cis-muconate (R04061, EC 1.13.11.37). Catalysed by hydroxyquinol 1,2-dioxygenase: Bphyt_4110.
  3-Fumarylpyruvate <=> Fumarate + Pyruvate. 3-Fumarylpyruvate + H2O <=> Fumarate + Pyruvate (R01085, EC 3.7.1.20). Catalysed by fumarylpyruvate hydrolase: Bphyt_0576.
  L-Phenylalanine <=> N-Acetyl-L-phenylalanine. Acetyl-CoA + L-Phenylalanine <=> CoA + N-Acetyl-L-phenylalanine (R00693, EC 2.3.1.53). Catalysed by L-phenylalanine/L-methionine N-acetyltransferase: Bphyt_1454, Bphyt_1455.
  L-Phenylalanine <=> 2-Phenylacetamide. L-Phenylalanine + Oxygen <=> 2-Phenylacetamide + CO2 (R00698, EC 1.11.1.21). Catalysed by catalase-peroxidase: Bphyt_2078.
  L-Phenylalanine <=> L-Tyrosine. Tetrahydrobiopterin + L-Phenylalanine + Oxygen <=> Dihydrobiopterin + L-Tyrosine + H2O (R01795, EC 1.14.16.1). Catalysed by phenylalanine-4-hydroxylase: Bphyt_3921.
  4-Hydroxyphenylacetaldehyde <=> 4-Hydroxyphenylacetate. 4-Hydroxyphenylacetaldehyde + NAD+ + H2O <=> 4-Hydroxyphenylacetate + NADH + H+ (R02695, EC 1.2.1.39). Catalysed by phenylacetaldehyde dehydrogenase: Bphyt_1995, Bphyt_5173.
  4-Hydroxyphenylacetate <=> 3,4-Dihydroxyphenylacetate. 4-Hydroxyphenylacetate + Oxygen + NADH + H+ <=> 3,4-Dihydroxyphenylacetate + NAD+ + H2O (R02698, EC 1.14.14.9). Catalysed by flavin reductase (NADH): Bphyt_2167, Bphyt_6112.
  Mandelonitrile <=> Prunasin. Prunasin + H2O <=> Mandelonitrile + D-Glucose (R02558, EC 3.2.1.21). Catalysed by beta-glucosidase: Bphyt_5888.
  Prunasin <=> Amygdalin. Prunasin + D-Glucose <=> Amygdalin + H2O (R02985, EC 3.2.1.21). Catalysed by beta-glucosidase: Bphyt_5888.
  Quercetin <=> Isoquercitrin. Isoquercitrin + H2O <=> Quercetin + beta-D-Glucose (R13065, EC 3.2.1.21). Catalysed by beta-glucosidase: Bphyt_5888.
  Feruloyl-CoA <=> 4-Hydroxy-3-methoxyphenyl-beta-hydroxypropanoyl-CoA. Feruloyl-CoA + H2O <=> 4-Hydroxy-3-methoxyphenyl-beta-hydroxypropanoyl-CoA (R05772, EC 4.1.2.61). Catalysed by feruloyl-CoA hydratase/lyase: Bphyt_4022.
  4-Hydroxy-3-methoxyphenyl-beta-hydroxypropanoyl-CoA <=> 4-Hydroxy-3-methoxy-benzaldehyde. 4-Hydroxy-3-methoxyphenyl-beta-hydroxypropanoyl-CoA <=> 4-Hydroxy-3-methoxy-benzaldehyde + Acetyl-CoA (R05773, EC 4.1.2.61). Catalysed by feruloyl-CoA hydratase/lyase: Bphyt_4022.
  4-Hydroxy-3-methoxy-benzaldehyde <=> Vanillate. 4-Hydroxy-3-methoxy-benzaldehyde + NAD+ + H2O <=> Vanillate + NADH + H+ (R05699, EC 1.2.1.67). Catalysed by vanillin dehydrogenase: Bphyt_4023.
  4-Coumaryl alcohol <=> p-Hydroxyphenyl lignin (R04007, EC 1.11.1.21). Catalysed by catalase-peroxidase: Bphyt_2078.
  Coniferyl alcohol <=> Guaiacyl lignin (R02596, EC 1.11.1.21). Catalysed by catalase-peroxidase: Bphyt_2078.
  Sinapyl alcohol <=> Syringyl lignin (R03919, EC 1.11.1.21). Catalysed by catalase-peroxidase: Bphyt_2078.
  Itaconate <=> Itaconyl-CoA. ATP + Itaconate + CoA <=> ADP + Orthophosphate + Itaconyl-CoA (R02404, EC 6.2.1.5). Catalysed by succinyl-CoA synthetase alpha subunit: Bphyt_3291; succinyl-CoA synthetase beta subunit: Bphyt_3292.
  Itaconate <=> Itaconyl-CoA. Succinyl-CoA + Itaconate <=> Succinate + Itaconyl-CoA (R02407, EC 2.8.3.-). Catalysed by itaconate CoA-transferase: Bphyt_6602.
  2-Aminomuconate <=> gamma-Oxalocrotonate. 2-Aminomuconate + H2O <=> gamma-Oxalocrotonate + Ammonia (R03887, EC 3.5.99.5). Catalysed by 2-aminomuconate deaminase: Bphyt_1470.
  Glycerone phosphate <=> Methylglyoxal. Glycerone phosphate <=> Methylglyoxal + Orthophosphate (R01016, EC 4.2.3.3). Catalysed by methylglyoxal synthase: Bphyt_1304.
  2-Deoxy-5-keto-D-gluconic acid 6-phosphate <=> 2-Deoxy-5-keto-D-gluconic acid. 2-Deoxy-5-keto-D-gluconic acid + ATP <=> 2-Deoxy-5-keto-D-gluconic acid 6-phosphate + ADP (R05661, EC 2.7.1.92). Catalysed by 5-dehydro-2-deoxygluconokinase: Bphyt_2809.
  D-Ribulose 5-phosphate <=> D-Ribulose. ATP + D-Ribulose <=> ADP + D-Ribulose 5-phosphate (R01526, EC 2.7.1.16). Catalysed by ribulokinase: Bphyt_3232.
  GTP <=> Guanosine 3'-diphosphate 5'-triphosphate. ATP + GTP <=> AMP + Guanosine 3'-diphosphate 5'-triphosphate (R00429, EC 2.7.6.5). Catalysed by GTP pyrophosphokinase: Bphyt_2757; GTP diphosphokinase / guanosine-3',5'-bis(diphosphate) 3'-diphosphatase: Bphyt_3083.
  Guanosine 3'-diphosphate 5'-triphosphate <=> Guanosine 3',5'-bis(diphosphate). Guanosine 3'-diphosphate 5'-triphosphate + H2O <=> Guanosine 3',5'-bis(diphosphate) + Orthophosphate (R03409, EC 3.6.1.11, 3.6.1.40). Catalysed by exopolyphosphatase / guanosine-5'-triphosphate,3'-diphosphate pyrophosphatase: Bphyt_2850.
  Guanosine 3',5'-bis(diphosphate) <=> GDP. Guanosine 3',5'-bis(diphosphate) + H2O <=> GDP + Diphosphate (R00336, EC 3.1.7.2). Catalysed by GTP diphosphokinase / guanosine-3',5'-bis(diphosphate) 3'-diphosphatase: Bphyt_3083.
  GDP <=> GTP. GTP + Pyruvate <=> GDP + Phosphoenolpyruvate (R00430, EC 2.7.1.40). Catalysed by pyruvate kinase: Bphyt_3276.
  GTP <=> 3',5'-Cyclic GMP. GTP <=> 3',5'-Cyclic GMP + Diphosphate (R00434, EC 4.6.1.1). Catalysed by adenylate cyclase: Bphyt_2084, Bphyt_4494.
  Guanosine <=> Guanine. Guanosine + H2O <=> Guanine + D-Ribose (R01677, EC 3.2.2.1). Catalysed by purine nucleosidase: Bphyt_4161, Bphyt_4926.
  Guanine <=> GMP. GMP + Diphosphate <=> Guanine + 5-Phospho-alpha-D-ribose 1-diphosphate (R01229, EC 2.4.2.8). Catalysed by hypoxanthine phosphoribosyltransferase: Bphyt_3441.
  Xanthosine <=> Xanthine. Xanthosine + H2O <=> Xanthine + D-Ribose (R02143, EC 3.2.2.1). Catalysed by purine nucleosidase: Bphyt_4161, Bphyt_4926.
  Xanthine <=> Xanthosine 5'-phosphate. Xanthosine 5'-phosphate + Diphosphate <=> Xanthine + 5-Phospho-alpha-D-ribose 1-diphosphate (R02142, EC 2.4.2.8). Catalysed by hypoxanthine phosphoribosyltransferase: Bphyt_3441.
  Xanthosine 5'-phosphate <=> Xanthosine. Xanthosine 5'-phosphate + H2O <=> Xanthosine + Orthophosphate (R02719, EC 3.1.3.5). Catalysed by 5'-nucleotidase: Bphyt_0644; 5'/3'-nucleotidase: Bphyt_1834, Bphyt_5346.
  Xanthosine <=> Xanthine. Xanthosine + Orthophosphate <=> Xanthine + alpha-D-Ribose 1-phosphate (R02297, EC 2.4.2.1). Catalysed by purine/pyrimidine-nucleoside phosphorylase: Bphyt_6718.
  dGTP <=> dGMP. dGTP + H2O <=> dGMP + Diphosphate (R01855, EC 3.6.1.-). Catalysed by XTP/dITP diphosphohydrolase: Bphyt_3088.
  dGTP <=> Deoxyguanosine. dGTP + H2O <=> Deoxyguanosine + Triphosphate (R01856, EC 3.1.5.1). Catalysed by dGTPase: Bphyt_3596.
  Deoxyguanosine <=> dGMP. dGMP + H2O <=> Deoxyguanosine + Orthophosphate (R01968, EC 3.1.3.5). Catalysed by 5'-nucleotidase: Bphyt_0644; 5'/3'-nucleotidase: Bphyt_1834, Bphyt_5346.
  Dihydrofolate <=> Folate. Dihydrofolate + NAD+ <=> Folate + NADH + H+ (R02235, EC 1.5.1.3). Catalysed by dihydrofolate reductase: Bphyt_2964.
  Folate <=> Tetrahydrofolate. Tetrahydrofolate + 2 NAD+ <=> Folate + 2 NADH + 2 H+ (R00937, EC 1.5.1.3). Catalysed by dihydrofolate reductase: Bphyt_2964.
  Tetrahydrofolate <=> 10-Formyltetrahydrofolate. 10-Formyltetrahydrofolate + H2O <=> Formate + Tetrahydrofolate (R00944, EC 3.5.1.10). Catalysed by formyltetrahydrofolate deformylase: Bphyt_0606, Bphyt_5073.
  Tetrahydrofolate <=> 5,10-Methenyltetrahydrofolate. 5'-Phosphoribosylglycinamide + 5,10-Methenyltetrahydrofolate + H2O <=> 5'-Phosphoribosyl-N-formylglycinamide + Tetrahydrofolate (R04326, EC 2.1.2.2). Catalysed by phosphoribosylglycinamide formyltransferase 1: Bphyt_3157.
  Folate <=> Tetrahydrofolate. Tetrahydrofolate + 2 NADP+ <=> Folate + 2 NADPH + 2 H+ (R00940, EC 1.5.1.3). Catalysed by dihydrofolate reductase: Bphyt_2964.
  Dihydrofolate <=> Folate. Dihydrofolate + NADP+ <=> Folate + NADPH + H+ (R02236, EC 1.5.1.3). Catalysed by dihydrofolate reductase: Bphyt_2964.
  L-Methionine <=> Methanethiol. O-Acetyl-L-homoserine + Methanethiol <=> L-Methionine + Acetate (R00651, EC 2.5.1.49). Catalysed by O-acetylhomoserine (thiol)-lyase: Bphyt_2770.
  Methanethiol <=> Hydrogen sulfide. Methanethiol + Oxygen + H2O <=> Hydrogen sulfide + Formaldehyde + Hydrogen peroxide (R01851, EC 1.8.3.4). Catalysed by methanethiol oxidase: Bphyt_2095.
  Thiosulfate <=> Sulfite. Thiosulfate + Cyanide ion <=> Sulfite + Thiocyanate (R01931, EC 2.8.1.1). Catalysed by thiosulfate/3-mercaptopyruvate sulfurtransferase: Bphyt_6785.
  Sulfate <=> Adenylyl sulfate. ADP + Sulfate <=> Orthophosphate + Adenylyl sulfate (R00530, EC 2.7.7.5). Catalysed by sulfate adenylyltransferase (ADP) / ATP adenylyltransferase: Bphyt_4727.
  Adenylyl sulfate <=> P1,P4-Bis(5'-adenosyl)tetraphosphate. Adenylyl sulfate + ATP <=> Sulfate + P1,P4-Bis(5'-adenosyl)tetraphosphate (R01618, EC 2.7.7.53). Catalysed by sulfate adenylyltransferase (ADP) / ATP adenylyltransferase: Bphyt_4727.
  P1,P4-Bis(5'-adenosyl)tetraphosphate <=> ADP. P1,P4-Bis(5'-adenosyl)tetraphosphate + H2O <=> 2 ADP (R00125, EC 3.6.1.41). Catalysed by bis(5'-nucleosyl)-tetraphosphatase (symmetrical): Bphyt_0876.
  AMP <=> Adenine. AMP + H2O <=> Adenine + D-Ribose 5-phosphate (R00182, EC 3.2.2.4). Catalysed by AMP nucleosidase: Bphyt_6793.
  AMP <=> Adenosine. ATP + Adenosine <=> ADP + AMP (R00185, EC 2.7.1.20). Catalysed by adenosine kinase: Bphyt_3431.
  Adenosine <=> Adenine. Adenosine + H2O <=> Adenine + D-Ribose (R01245, EC 3.2.2.1). Catalysed by purine nucleosidase: Bphyt_4161, Bphyt_4926.
  Adenosine <=> Adenine. Adenosine + Orthophosphate <=> Adenine + alpha-D-Ribose 1-phosphate (R01561, EC 2.4.2.1). Catalysed by purine-nucleoside/S-methyl-5'-thioadenosine phosphorylase / adenosine deaminase: Bphyt_1842; purine/pyrimidine-nucleoside phosphorylase: Bphyt_6718.
  AMP <=> Adenine. AMP + Diphosphate <=> Adenine + 5-Phospho-alpha-D-ribose 1-diphosphate (R00190, EC 2.4.2.7). Catalysed by adenine phosphoribosyltransferase: Bphyt_0603.
  P1,P4-Bis(5'-adenosyl)tetraphosphate <=> ADP. ADP + ATP <=> Orthophosphate + P1,P4-Bis(5'-adenosyl)tetraphosphate (R00126, EC 2.7.7.53). Catalysed by sulfate adenylyltransferase (ADP) / ATP adenylyltransferase: Bphyt_4727.
  ATP <=> 3',5'-Cyclic AMP. ATP <=> 3',5'-Cyclic AMP + Diphosphate (R00089, EC 4.6.1.1). Catalysed by adenylate cyclase: Bphyt_2084, Bphyt_4494.
  3',5'-Cyclic AMP <=> AMP. 3',5'-Cyclic AMP + H2O <=> AMP (R00191, EC 3.1.4.53). Catalysed by 3',5'-cyclic-AMP phosphodiesterase: Bphyt_2652, Bphyt_6056.
  dATP <=> dADP. dATP + Pyruvate <=> dADP + Phosphoenolpyruvate (R01138, EC 2.7.1.40). Catalysed by pyruvate kinase: Bphyt_3276.
  dADP <=> dAMP. ATP + dAMP <=> ADP + dADP (R01547, EC 2.7.4.3). Catalysed by adenylate kinase: Bphyt_3199.
  dAMP <=> Deoxyadenosine. dAMP + H2O <=> Deoxyadenosine + Orthophosphate (R02088, EC 3.1.3.5). Catalysed by 5'-nucleotidase: Bphyt_0644; 5'/3'-nucleotidase: Bphyt_1834, Bphyt_5346.
  Sulfite <=> Sulfate. Sulfite + Quinone + H2O <=> Sulfate + Hydroquinone (R11487, EC 1.8.5.6). Catalysed by sulfite dehydrogenase (quinone) subunit SoeA: Bphyt_4940; sulfite dehydrogenase (quinone) subunit SoeB: Bphyt_4941; sulfite dehydrogenase (quinone) subunit SoeC: Bphyt_4942.
  Methanesulfonic acid <=> Sulfite. Methanesulfonic acid + Reduced FMN + Oxygen <=> FMN + Sulfite + H2O + Formaldehyde (R10206, EC 1.14.14.34, 1.14.14.5). Catalysed by FMN reductase: Bphyt_5706; alkanesulfonate monooxygenase: Bphyt_1546, Bphyt_1744.
  L-Methionine <=> L-Methionine S-oxide. L-Methionine + Thioredoxin disulfide + H2O <=> L-Methionine S-oxide + Thioredoxin (R02025, EC 1.8.4.14). Catalysed by L-methionine (R)-S-oxide reductase: Bphyt_1276.
  Cob(I)yrinate a,c diamide <=> Adenosyl cobyrinate a,c diamide. Cob(I)yrinate a,c diamide + ATP <=> Adenosyl cobyrinate a,c diamide + Triphosphate (R05220, EC 2.5.1.17). Catalysed by cob(I)alamin adenosyltransferase: Bphyt_0722; cob(I)alamin adenosyltransferase: Bphyt_4997.
  1-(5'-Phosphoribosyl)-5-amino-4-imidazolecarboxamide <=> 5-Amino-4-imidazolecarboxyamide. 1-(5'-Phosphoribosyl)-5-amino-4-imidazolecarboxamide + Diphosphate <=> 5-Amino-4-imidazolecarboxyamide + 5-Phospho-alpha-D-ribose 1-diphosphate (R04378, EC 2.4.2.7). Catalysed by adenine phosphoribosyltransferase: Bphyt_0603.
  Inosine <=> Hypoxanthine. Inosine + H2O <=> Hypoxanthine + D-Ribose (R01770, EC 3.2.2.1). Catalysed by purine nucleosidase: Bphyt_4161, Bphyt_4926.
  Hypoxanthine <=> Adenine. Adenine + H2O <=> Hypoxanthine + Ammonia (R01244, EC 3.5.4.2). Catalysed by adenine deaminase: Bphyt_3044.
  IMP <=> Hypoxanthine. IMP + Diphosphate <=> Hypoxanthine + 5-Phospho-alpha-D-ribose 1-diphosphate (R01132, EC 2.4.2.8). Catalysed by hypoxanthine phosphoribosyltransferase: Bphyt_3441.
  3-Methyl-2-oxobutanoic acid <=> L-Valine. L-Valine + Pyruvate <=> 3-Methyl-2-oxobutanoic acid + L-Alanine (R01215, EC 2.6.1.66). Catalysed by alanine-synthesizing transaminase: Bphyt_1805.
  alpha-D-Glucose <=> D-Fructose (R00878, EC 5.3.1.5). Catalysed by xylose isomerase: Bphyt_6633.
  D-Fructose <=> D-Fructose 6-phosphate. ATP + D-Fructose <=> ADP + D-Fructose 6-phosphate (R00760, EC 2.7.1.4). Catalysed by fructokinase: Bphyt_0423.
  D-Fructose 1-phosphate <=> Glycerone phosphate. D-Fructose 1-phosphate <=> Glycerone phosphate + D-Glyceraldehyde (R02568, EC 4.1.2.13). Catalysed by fructose-bisphosphate aldolase, class I: Bphyt_2128; fructose-bisphosphate aldolase, class II: Bphyt_3275.
  D-Mannose <=> D-Mannose 6-phosphate. Protein N(pi)-phospho-L-histidine + D-Mannose <=> Protein histidine + D-Mannose 6-phosphate (R02630, EC 2.7.1.191). Catalysed by mannose PTS system EIIA component: Bphyt_0529.
  alpha-D-Glucose <=> beta-D-Glucose (R01602, EC 5.1.3.3). Catalysed by aldose 1-epimerase: Bphyt_0383, Bphyt_3405, Bphyt_6635.
  beta-D-Glucose <=> beta-D-Glucose 6-phosphate. ATP + beta-D-Glucose <=> ADP + beta-D-Glucose 6-phosphate (R01600, EC 2.7.1.2). Catalysed by glucokinase: Bphyt_1025.
